ccme_p (ZOROLOLO/Chroococcidiopsis_GEM): glyoxylate cycle
Organism: an organism or community that the file does not name
10 reactions and 4 genes.

- NAD + L-Malate <=> H+ + NADH + Oxaloacetate in the cytosol. (S)-malate:NAD+ oxidoreductase (EC 1.1.1.37), encoded by NZ_CP083761_1_2818.
- H2O + Acetyl-CoA + Oxaloacetate => H+ + CoA + Citrate in the cytosol. acetyl-CoA:oxaloacetate C-acetyltransferase (thioester-hydrolysing) (EC 2.3.3.3, 2.3.3.16, 2.3.3.1), encoded by NZ_CP083761_1_1704.
- Citrate <=> Isocitrate in the cytosol. citrate hydroxymutase (EC 4.2.1.3), encoded by NZ_CP083761_1_2860 or NZ_CP083761_1_706.
- Isocitrate <=> H2O + cis-Aconitate in the cytosol. isocitrate hydro-lyase (cis-aconitate-forming) (EC 4.2.1.3), encoded by NZ_CP083761_1_2860 or NZ_CP083761_1_706.
- Citrate <=> H2O + cis-Aconitate in the cytosol. citrate hydro-lyase (cis-aconitate-forming) (EC 4.2.1.3), encoded by NZ_CP083761_1_2860 or NZ_CP083761_1_706.
- D-threo-Isocitric acid <=> H2O + cis-Aconitate in the cytosol. isocitrate hydro-lyase (cis-aconitate-forming) (EC 4.2.1.3), encoded by NZ_CP083761_1_2860 or NZ_CP083761_1_706.
- D-erythro-Isocitric acid <=> H2O + cis-Aconitate in the cytosol. isocitrate hydro-lyase (cis-aconitate-forming) (EC 4.2.1.3), encoded by NZ_CP083761_1_2860 or NZ_CP083761_1_706.
- Citrate <=> D-threo-Isocitric acid in the cytosol. citrate hydroxymutase (EC 4.2.1.3), encoded by NZ_CP083761_1_2860 or NZ_CP083761_1_706.
- Citrate <=> D-erythro-Isocitric acid in the cytosol. citrate hydroxymutase (EC 4.2.1.3), encoded by NZ_CP083761_1_2860 or NZ_CP083761_1_706.
- NAD + 3-(3,5-Diiodo-4-hydroxyphenyl)lactate <=> H+ + NADH + 3,5-Diiodo-4-hydroxyphenylpyruvate in the cytosol. 3-(3,5-Diiodo-4-hydroxyphenyl)lactate:NAD+ oxidoreductase (EC 1.1.1.37), encoded by NZ_CP083761_1_2818.

Genes: NZ_CP083761_1_2818, NZ_CP083761_1_1704, NZ_CP083761_1_2860, NZ_CP083761_1_706